1262779.0 (lanl/friendlyNets): Propanoate metabolism
Organism: Clostridium sp. CAG:217
5 reactions and 9 genes.
The model file names no subsystems; reactions are grouped by the subsystem or pathway that their identifiers have in BiGG, VMH, KEGG or MetaCyc, so a group may be only a fragment of its pathway.

reaction | equation | compartment | EC | gene rule | PMID
(S)-methylmalonyl-CoA carboxy-lyase (propanoyl-CoA-forming) | H+ + D-methylmalonyl-CoA => CO2 + Propionyl-CoA | cytosol | 4.1.1.41, 4.1.1.94, 7.2.4.3 | CDB51135.1 or CDB51407.1 | -
propanoyl-CoA:formate C-propanoyltransferase | CoA + 2-Oxobutyrate <=> Formate + Propionyl-CoA | cytosol | 2.3.1.-, 2.3.1.54 | CDB50934.1 | -
glycerone-phosphate phosphate-lyase (methylglyoxal-forming) | Glycerone-phosphate => 2-Oxopropanal + Phosphate | cytosol | 4.2.3.3 | CDB52247.1 | -
Propane-1,2-diol:NAD+ oxidoreductase | 1,2-Propanediol + NAD <=> NADH + H+ + L-Lactaldehyde | cytosol | 1.1.1.77 | CDB50935.1 | -
Propane-1,3-diol:NAD+ 1-oxidoreductase | Propanal + NADH + H+ <=> Optal + NAD | cytosol | 1.1.1.1, 1.1.1.202 | CDB51429.1 or CDB52572.1 or CDB51028.1 or CDB52286.1 | -

Genes: CDB51135.1, CDB51407.1, CDB50934.1, CDB52247.1, CDB50935.1, CDB51429.1, CDB52572.1, CDB51028.1, CDB52286.1